# D-Amino acid metabolism - Haloarcula sp. CBA1115
KEGG pathway hab00470
Organism: Haloarcula sp. CBA1115 (Prokaryotes > Archaea > Methanobacteriota > Haloarcula)
The steps and any description are KEGG's general ones. This genome's genes are matched to them by orthology.
Class: Metabolism > Metabolism of other amino acids

Reactions
  2,5-Dioxopentanoate => 2-Oxoglutarate. 2,5-Dioxopentanoate + NADP+ + H2O <=> 2-Oxoglutarate + NADPH + H+ (R00264, EC 1.2.1.26). Catalysed by 2,5-dioxopentanoate dehydrogenase: SG26_09375.
  L-Aspartate <=> D-Aspartate (R00491, EC 5.1.1.13). Catalysed by aspartate racemase: SG26_04595.
  D-Glutamine => D-Glutamate. D-Glutamine + H2O <=> D-Glutamate + Ammonia (R01579, EC 3.5.1.2). Catalysed by phosphoribosylformylglycinamidine synthase subunit PurQ / glutaminase: SG26_10450.
  D-Glutamate => N-Acetyl-D-glutamate. D-Glutamate + Acetyl-CoA <=> N-Acetyl-D-glutamate + CoA (R13096, EC 2.3.1.-). Catalysed by D-glutamate N-acetyltransferase: SG26_11260, SG26_12710.
  N-Acetyl-D-glutamate <=> N-Acetyl-L-glutamate (R13097, EC 5.1.1.25). Catalysed by L-Ala-D/L-Glu epimerase / N-acetyl-D-glutamate racemase: SG26_11265, SG26_12715.
  L-Proline <=> D-Proline (R01255, EC 5.1.1.4). Catalysed by proline racemase: SG26_06875.
  meso-2,6-Diaminoheptanedioate => L-Lysine. meso-2,6-Diaminoheptanedioate <=> L-Lysine + CO2 (R00451, EC 4.1.1.20). Catalysed by diaminopimelate decarboxylase: SG26_12550.
